Reactions with no subsystem in Komagataella phaffii GS115 (part 47 of 128)
Subsystem of pcSecPichia (edkerk/pcSecYeastSpecies), a genome-scale metabolic model of Komagataella phaffii GS115. It holds 18061 reactions and 849 genes.

8005. r_PAS_chr2-1_0878_SP_degradation
   27 H2O + 27 ATP + PAS_chr2-1_0878_sp → 27 H+ + 27 Phosphate + L-Glutamine + 2 L-Glutamate + 27 ADP + L-Methionine + 3 L-Serine + 2 L-Aspartate + 2 Glycine + L-Asparagine + 4 L-Arginine + L-Lysine + 2 L-Leucine + L-Histidine + L-Isoleucine  (cytoplasm)

8006. r_PAS_chr2-2_0017_SP_degradation
   27 H2O + 27 ATP + PAS_chr2-2_0017_sp → 27 H+ + 27 Phosphate + 27 ADP + L-Methionine + L-Serine + 3 L-Alanine + L-Aspartate + Glycine + 2 L-Asparagine + L-Arginine + 3 L-Lysine + L-Threonine + 2 L-Leucine + L-Histidine + L-Valine + 2 L-Proline + L-Isoleucine  (cytoplasm)

8007. r_PAS_chr2-2_0021_SP_degradation
   27 H2O + 27 ATP + PAS_chr2-2_0021_sp → 27 H+ + 27 Phosphate + 27 ADP + L-Methionine + 2 L-Serine + L-Alanine + 2 L-Asparagine + 2 L-Arginine + L-Phenylalanine + 2 L-Lysine + L-Threonine + 6 L-Leucine + L-Valine + 2 L-Proline  (cytoplasm)

8008. r_PAS_chr2-2_0035_SP_degradation
   27 H2O + 27 ATP + PAS_chr2-2_0035_sp → 27 H+ + 27 Phosphate + 2 L-Glutamine + 27 ADP + L-Methionine + L-Serine + 2 L-Alanine + L-Aspartate + Glycine + L-Asparagine + L-Arginine + L-Tryptophan + L-Lysine + L-Tyrosine + L-Threonine + 2 L-Leucine + 3 L-Proline + 2 L-Isoleucine  (cytoplasm)

8009. r_PAS_chr2-2_0036_SP_degradation
   28 H2O + 28 ATP + PAS_chr2-2_0036_sp → 28 H+ + 28 Phosphate + 28 ADP + L-Methionine + 2 L-Serine + 2 Glycine + L-Asparagine + 2 L-Arginine + 4 L-Phenylalanine + 2 L-Tyrosine + L-Threonine + 6 L-Leucine + L-Isoleucine  (cytoplasm)

8010. r_PAS_chr2-2_0039_SP_degradation
   27 H2O + 27 ATP + PAS_chr2-2_0039_sp → 27 H+ + 27 Phosphate + 27 ADP + L-Methionine + L-Serine + L-Aspartate + 2 Glycine + 2 L-Arginine + 5 L-Phenylalanine + L-Cysteine + L-Leucine + L-Histidine + 3 L-Valine + 3 L-Isoleucine  (cytoplasm)

8011. r_PAS_chr2-2_0044_SP_degradation
   27 H2O + 27 ATP + PAS_chr2-2_0044_sp → 27 H+ + 27 Phosphate + L-Glutamate + 27 ADP + L-Methionine + 3 L-Serine + L-Alanine + 2 L-Aspartate + L-Asparagine + 4 L-Lysine + 3 L-Threonine + 2 L-Valine + 3 L-Proline  (cytoplasm)

8012. r_PAS_chr2-2_0065_SP_degradation
   27 H2O + 27 ATP + PAS_chr2-2_0065_sp → 27 H+ + 27 Phosphate + 5 L-Glutamate + 27 ADP + L-Methionine + L-Alanine + 2 L-Aspartate + L-Asparagine + L-Arginine + 3 L-Lysine + 3 L-Threonine + 2 L-Leucine + L-Valine + L-Proline  (cytoplasm)

8013. r_PAS_chr2-2_0076_SP_degradation
   27 H2O + 27 ATP + PAS_chr2-2_0076_sp → 27 H+ + 27 Phosphate + 27 ADP + L-Methionine + L-Alanine + Glycine + L-Asparagine + 2 L-Arginine + L-Tryptophan + 2 L-Phenylalanine + L-Tyrosine + L-Threonine + 5 L-Leucine + L-Histidine + 3 L-Valine + L-Isoleucine  (cytoplasm)

8014. r_PAS_chr2-2_0084_SP_degradation
   27 H2O + 27 ATP + PAS_chr2-2_0084_sp → 27 H+ + 27 Phosphate + L-Glutamate + 27 ADP + L-Methionine + 2 L-Serine + L-Alanine + 2 L-Aspartate + 3 L-Asparagine + 3 L-Arginine + L-Tryptophan + L-Lysine + 2 L-Leucine + 4 L-Proline  (cytoplasm)

8015. r_PAS_chr2-2_0092_SP_degradation
   27 H2O + 27 ATP + PAS_chr2-2_0092_sp → 27 H+ + 27 Phosphate + L-Glutamate + 27 ADP + 2 L-Methionine + 3 L-Serine + L-Alanine + L-Asparagine + 3 L-Arginine + 5 L-Phenylalanine + L-Lysine + L-Tyrosine + L-Threonine + 2 L-Leucine  (cytoplasm)

8016. r_PAS_chr2-2_0094_SP_degradation
   27 H2O + 27 ATP + PAS_chr2-2_0094_sp → 27 H+ + 27 Phosphate + L-Glutamine + 27 ADP + L-Methionine + 3 L-Serine + L-Alanine + 5 L-Aspartate + Glycine + 3 L-Asparagine + L-Phenylalanine + L-Lysine + 2 L-Tyrosine + L-Leucine + L-Proline  (cytoplasm)

8017. r_PAS_chr2-2_0104_subunit_degradation
   241 H2O + 241 ATP + PAS_chr2-2_0104_subunit → 241 H+ + 241 Phosphate + 6 L-Glutamine + 17 L-Glutamate + 241 ADP + 2 L-Methionine + 15 L-Serine + 17 L-Alanine + 17 L-Aspartate + 9 Glycine + 10 L-Asparagine + 13 L-Arginine + 4 L-Phenylalanine + 10 L-Lysine + 3 L-Tyrosine + 9 L-Threonine + 3 L-Cysteine + 24 L-Leucine + 4 L-Histidine + 12 L-Valine + 4 L-Proline + 8 L-Isoleucine  (cytoplasm)

8018. r_PAS_chr2-2_0105_SP_degradation
   26 H2O + 26 ATP + PAS_chr2-2_0105_sp → 26 H+ + 26 Phosphate + 26 ADP + L-Methionine + 3 L-Alanine + L-Aspartate + 2 L-Tryptophan + L-Phenylalanine + 2 L-Lysine + 2 L-Tyrosine + L-Cysteine + 2 L-Leucine + 2 L-Valine + 3 L-Isoleucine  (cytoplasm)

8019. r_PAS_chr2-2_0107_SP_degradation
   27 H2O + 27 ATP + PAS_chr2-2_0107_sp → 27 H+ + 27 Phosphate + 2 L-Glutamine + 27 ADP + L-Methionine + 3 L-Serine + L-Aspartate + 2 L-Tryptophan + 2 L-Phenylalanine + L-Lysine + 2 L-Leucine + 2 L-Proline + 5 L-Isoleucine  (cytoplasm)

8020. r_PAS_chr2-2_0111_subunit_degradation
   521 H2O + 521 ATP + PAS_chr2-2_0111_subunit → 521 H+ + 521 Phosphate + 10 L-Glutamine + 33 L-Glutamate + 521 ADP + 5 L-Methionine + 22 L-Serine + 36 L-Alanine + 15 L-Aspartate + 29 Glycine + 21 L-Asparagine + 19 L-Arginine + 5 L-Tryptophan + 16 L-Phenylalanine + 25 L-Lysine + 13 L-Tyrosine + 22 L-Threonine + 8 L-Cysteine + 36 L-Leucine + 12 L-Histidine + 28 L-Valine + 17 L-Proline + 30 L-Isoleucine  (cytoplasm)

8021. r_PAS_chr2-2_0119_subunit_degradation
   422 H2O + 422 ATP + PAS_chr2-2_0119_subunit → 422 H+ + 422 Phosphate + 9 L-Glutamine + 26 L-Glutamate + 422 ADP + 7 L-Methionine + 23 L-Serine + 30 L-Alanine + 21 L-Aspartate + 10 Glycine + 20 L-Asparagine + 18 L-Arginine + 5 L-Tryptophan + 9 L-Phenylalanine + 23 L-Lysine + 9 L-Tyrosine + 24 L-Threonine + 3 L-Cysteine + 41 L-Leucine + 4 L-Histidine + 18 L-Valine + 11 L-Proline + 15 L-Isoleucine  (cytoplasm)

8022. r_PAS_chr2-2_0125_SP_degradation
   27 H2O + 27 ATP + PAS_chr2-2_0125_sp → 27 H+ + 27 Phosphate + L-Glutamate + 27 ADP + L-Methionine + L-Serine + L-Alanine + L-Aspartate + Glycine + L-Asparagine + 2 L-Arginine + L-Phenylalanine + 4 L-Lysine + L-Tyrosine + 2 L-Leucine + L-Valine + 2 L-Proline + L-Isoleucine  (cytoplasm)

8023. r_PAS_chr2-2_0127_subunit_degradation
   488 H2O + 488 ATP + PAS_chr2-2_0127_subunit → 488 H+ + 488 Phosphate + 14 L-Glutamine + 22 L-Glutamate + 488 ADP + 10 L-Methionine + 23 L-Serine + 33 L-Alanine + 26 L-Aspartate + 36 Glycine + 25 L-Asparagine + 16 L-Arginine + 7 L-Tryptophan + 25 L-Phenylalanine + 30 L-Lysine + 12 L-Tyrosine + 19 L-Threonine + L-Cysteine + 29 L-Leucine + 10 L-Histidine + 15 L-Valine + 15 L-Proline + 9 L-Isoleucine  (cytoplasm)

8024. r_PAS_chr2-2_0131_subunit_degradation
   663 H2O + 663 ATP + PAS_chr2-2_0131_subunit → 663 H+ + 663 Phosphate + 25 L-Glutamine + 28 L-Glutamate + 663 ADP + 9 L-Methionine + 34 L-Serine + 37 L-Alanine + 30 L-Aspartate + 31 Glycine + 31 L-Asparagine + 25 L-Arginine + 8 L-Tryptophan + 37 L-Phenylalanine + 29 L-Lysine + 18 L-Tyrosine + 32 L-Threonine + 5 L-Cysteine + 28 L-Leucine + 19 L-Histidine + 33 L-Valine + 34 L-Proline + 18 L-Isoleucine  (cytoplasm)

8025. r_PAS_chr2-2_0149_subunit_degradation
   626 H2O + 626 ATP + PAS_chr2-2_0149_subunit → 626 H+ + 626 Phosphate + 8 L-Glutamine + 41 L-Glutamate + 626 ADP + 11 L-Methionine + 27 L-Serine + 24 L-Alanine + 36 L-Aspartate + 31 Glycine + 14 L-Asparagine + 26 L-Arginine + 6 L-Tryptophan + 4 L-Phenylalanine + 65 L-Lysine + 15 L-Tyrosine + 28 L-Threonine + 10 L-Cysteine + 48 L-Leucine + 11 L-Histidine + 36 L-Valine + 22 L-Proline + 20 L-Isoleucine  (cytoplasm)

8026. r_PAS_chr2-2_0160_SP_degradation
   27 H2O + 27 ATP + PAS_chr2-2_0160_sp → 27 H+ + 27 Phosphate + L-Glutamine + 27 ADP + L-Methionine + 2 L-Serine + L-Alanine + L-Aspartate + 2 Glycine + L-Asparagine + 2 L-Arginine + 2 L-Phenylalanine + L-Tyrosine + L-Leucine + L-Histidine + L-Proline + 4 L-Isoleucine  (cytoplasm)

8027. r_PAS_chr2-2_0165_subunit_degradation
   653 H2O + 653 ATP + PAS_chr2-2_0165_subunit → 653 H+ + 653 Phosphate + 27 L-Glutamine + 34 L-Glutamate + 653 ADP + 8 L-Methionine + 23 L-Serine + 51 L-Alanine + 28 L-Aspartate + 48 Glycine + 15 L-Asparagine + 30 L-Arginine + 17 L-Phenylalanine + 19 L-Lysine + 12 L-Tyrosine + 36 L-Threonine + L-Cysteine + 48 L-Leucine + 6 L-Histidine + 51 L-Valine + 22 L-Proline + 28 L-Isoleucine  (cytoplasm)

8028. r_PAS_chr2-2_0168_subunit_degradation
   481 H2O + 481 ATP + PAS_chr2-2_0168_subunit → 481 H+ + 481 Phosphate + 9 L-Glutamine + 27 L-Glutamate + 481 ADP + 9 L-Methionine + 26 L-Serine + 36 L-Alanine + 21 L-Aspartate + 30 Glycine + 15 L-Asparagine + 17 L-Arginine + 11 L-Phenylalanine + 28 L-Lysine + 12 L-Tyrosine + 17 L-Threonine + 2 L-Cysteine + 31 L-Leucine + 4 L-Histidine + 32 L-Valine + 17 L-Proline + 27 L-Isoleucine  (cytoplasm)

8029. r_PAS_chr2-2_0169_SP_degradation
   27 H2O + 27 ATP + PAS_chr2-2_0169_sp → 27 H+ + 27 Phosphate + L-Glutamine + 27 ADP + L-Methionine + L-Serine + 4 L-Alanine + L-Aspartate + 2 Glycine + L-Asparagine + 4 L-Arginine + 2 L-Tryptophan + L-Phenylalanine + L-Lysine + L-Threonine + L-Proline  (cytoplasm)

8030. r_PAS_chr2-2_0193_SP_degradation
   27 H2O + 27 ATP + PAS_chr2-2_0193_sp → 27 H+ + 27 Phosphate + L-Glutamine + L-Glutamate + 27 ADP + L-Methionine + 6 L-Serine + 2 L-Aspartate + 3 Glycine + L-Phenylalanine + 2 L-Threonine + L-Cysteine + L-Histidine + 2 L-Valine  (cytoplasm)

8031. r_PAS_chr2-2_0201_SP_degradation
   27 H2O + 27 ATP + PAS_chr2-2_0201_sp → 27 H+ + 27 Phosphate + L-Glutamine + 27 ADP + L-Methionine + 2 L-Serine + L-Alanine + 2 Glycine + L-Arginine + L-Phenylalanine + L-Tyrosine + L-Cysteine + 5 L-Leucine + 3 L-Valine + 2 L-Isoleucine  (cytoplasm)

8032. r_PAS_chr2-2_0209_subunit_degradation
   733 H2O + 733 ATP + PAS_chr2-2_0209_subunit → 733 H+ + 733 Phosphate + 26 L-Glutamine + 41 L-Glutamate + 733 ADP + 13 L-Methionine + 45 L-Serine + 19 L-Alanine + 37 L-Aspartate + 29 Glycine + 23 L-Asparagine + 29 L-Arginine + 7 L-Tryptophan + 20 L-Phenylalanine + 41 L-Lysine + 23 L-Tyrosine + 32 L-Threonine + 13 L-Cysteine + 62 L-Leucine + 13 L-Histidine + 34 L-Valine + 22 L-Proline + 36 L-Isoleucine  (cytoplasm)

8033. r_PAS_chr2-2_0220_SP_degradation
   27 H2O + 27 ATP + PAS_chr2-2_0220_sp → 27 H+ + 27 Phosphate + L-Glutamine + 27 ADP + L-Methionine + 3 L-Alanine + L-Aspartate + Glycine + 2 L-Phenylalanine + 3 L-Lysine + L-Threonine + 3 L-Valine + 3 L-Proline + 2 L-Isoleucine  (cytoplasm)

8034. r_PAS_chr2-2_0230_SP_degradation
   27 H2O + 27 ATP + PAS_chr2-2_0230_sp → 27 H+ + 27 Phosphate + 27 ADP + L-Methionine + L-Serine + 2 L-Alanine + Glycine + L-Arginine + L-Lysine + 3 L-Threonine + L-Cysteine + 2 L-Leucine + 2 L-Histidine + 2 L-Valine + L-Proline + 3 L-Isoleucine  (cytoplasm)

8035. r_PAS_chr2-2_0235_subunit_degradation
   180 H2O + 180 ATP + PAS_chr2-2_0235_subunit → 180 H+ + 180 Phosphate + 11 L-Glutamine + 6 L-Glutamate + 180 ADP + 2 L-Methionine + 8 L-Serine + 15 L-Alanine + 9 L-Aspartate + 6 Glycine + 9 L-Asparagine + 11 L-Arginine + L-Tryptophan + 3 L-Phenylalanine + 11 L-Lysine + 5 L-Tyrosine + 4 L-Threonine + 3 L-Cysteine + 8 L-Leucine + 2 L-Histidine + 5 L-Valine + 9 L-Proline + 12 L-Isoleucine  (cytoplasm)

8036. r_PAS_chr2-2_0245_subunit_degradation
   464 H2O + 464 ATP + PAS_chr2-2_0245_subunit → 464 H+ + 464 Phosphate + 22 L-Glutamine + 17 L-Glutamate + 464 ADP + 9 L-Methionine + 37 L-Serine + 23 L-Alanine + 17 L-Aspartate + 16 Glycine + 17 L-Asparagine + 12 L-Arginine + 2 L-Tryptophan + 12 L-Phenylalanine + 25 L-Lysine + 10 L-Tyrosine + 20 L-Threonine + 4 L-Cysteine + 37 L-Leucine + 12 L-Histidine + 19 L-Valine + 17 L-Proline + 30 L-Isoleucine  (cytoplasm)

8037. r_PAS_chr2-2_0252_SP_degradation
   27 H2O + 27 ATP + PAS_chr2-2_0252_sp → 27 H+ + 27 Phosphate + 2 L-Glutamine + 2 L-Glutamate + 27 ADP + L-Methionine + 3 L-Serine + L-Alanine + 2 Glycine + L-Tryptophan + 2 L-Phenylalanine + 2 L-Tyrosine + 2 L-Threonine + 2 L-Proline + L-Isoleucine  (cytoplasm)

8038. r_PAS_chr2-2_0266_SP_degradation
   27 H2O + 27 ATP + PAS_chr2-2_0266_sp → 27 H+ + 27 Phosphate + L-Glutamine + 27 ADP + 2 L-Methionine + 2 L-Serine + 4 L-Alanine + 4 L-Arginine + 2 L-Phenylalanine + L-Lysine + 2 L-Threonine + L-Leucine + L-Valine + L-Proline  (cytoplasm)

8039. r_PAS_chr2-2_0272_subunit_degradation
   933 H2O + 933 ATP + PAS_chr2-2_0272_subunit → 933 H+ + 933 Phosphate + 30 L-Glutamine + 46 L-Glutamate + 933 ADP + 8 L-Methionine + 56 L-Serine + 27 L-Alanine + 36 L-Aspartate + 30 Glycine + 40 L-Asparagine + 29 L-Arginine + 6 L-Tryptophan + 35 L-Phenylalanine + 57 L-Lysine + 24 L-Tyrosine + 42 L-Threonine + 9 L-Cysteine + 107 L-Leucine + 17 L-Histidine + 38 L-Valine + 28 L-Proline + 54 L-Isoleucine  (cytoplasm)

8040. r_PAS_chr2-2_0276_subunit_degradation
   538 H2O + 538 ATP + PAS_chr2-2_0276_subunit → 538 H+ + 538 Phosphate + 11 L-Glutamine + 10 L-Glutamate + 538 ADP + 12 L-Methionine + 30 L-Serine + 28 L-Alanine + 11 L-Aspartate + 29 Glycine + 16 L-Asparagine + 10 L-Arginine + 14 L-Tryptophan + 38 L-Phenylalanine + 13 L-Lysine + 12 L-Tyrosine + 22 L-Threonine + 10 L-Cysteine + 52 L-Leucine + 11 L-Histidine + 29 L-Valine + 24 L-Proline + 33 L-Isoleucine  (cytoplasm)

8041. r_PAS_chr2-2_0278_subunit_degradation
   280 H2O + 280 ATP + PAS_chr2-2_0278_subunit → 280 H+ + 280 Phosphate + 7 L-Glutamine + 10 L-Glutamate + 280 ADP + 3 L-Methionine + 20 L-Serine + 17 L-Alanine + 5 L-Aspartate + 14 Glycine + 6 L-Asparagine + 9 L-Arginine + 3 L-Tryptophan + 13 L-Phenylalanine + 24 L-Lysine + 6 L-Tyrosine + 15 L-Threonine + L-Cysteine + 25 L-Leucine + 4 L-Histidine + 15 L-Valine + 10 L-Proline + 10 L-Isoleucine  (cytoplasm)

8042. r_PAS_chr2-2_0279_subunit_degradation
   396 H2O + 396 ATP + PAS_chr2-2_0279_subunit → 396 H+ + 396 Phosphate + 5 L-Glutamine + 14 L-Glutamate + 396 ADP + 6 L-Methionine + 27 L-Serine + 17 L-Alanine + 24 L-Aspartate + 12 Glycine + 19 L-Asparagine + 10 L-Arginine + 5 L-Tryptophan + 16 L-Phenylalanine + 28 L-Lysine + 13 L-Tyrosine + 25 L-Threonine + 2 L-Cysteine + 28 L-Leucine + 9 L-Histidine + 21 L-Valine + 12 L-Proline + 13 L-Isoleucine  (cytoplasm)

8043. r_PAS_chr2-2_0283_subunit_degradation
   197 H2O + 197 ATP + PAS_chr2-2_0283_subunit → 197 H+ + 197 Phosphate + 4 L-Glutamine + 3 L-Glutamate + 197 ADP + 4 L-Methionine + 9 L-Serine + 9 L-Alanine + 4 L-Aspartate + 15 Glycine + L-Asparagine + 6 L-Arginine + 2 L-Tryptophan + 4 L-Phenylalanine + 10 L-Lysine + 10 L-Tyrosine + 8 L-Threonine + 2 L-Cysteine + 15 L-Leucine + 6 L-Histidine + 16 L-Valine + 11 L-Proline + 14 L-Isoleucine  (cytoplasm)

8044. r_PAS_chr2-2_0286_SP_degradation
   27 H2O + 27 ATP + PAS_chr2-2_0286_sp → 27 H+ + 27 Phosphate + 27 ADP + 2 L-Methionine + 4 L-Serine + L-Alanine + L-Aspartate + Glycine + L-Arginine + L-Phenylalanine + L-Lysine + 2 L-Threonine + L-Histidine + 2 L-Valine + L-Proline + 3 L-Isoleucine  (cytoplasm)

8045. r_PAS_chr2-2_0294_subunit_degradation
   514 H2O + 514 ATP + PAS_chr2-2_0294_subunit → 514 H+ + 514 Phosphate + 15 L-Glutamine + 32 L-Glutamate + 514 ADP + 19 L-Methionine + 30 L-Serine + 34 L-Alanine + 14 L-Aspartate + 37 Glycine + 15 L-Asparagine + 21 L-Arginine + 3 L-Tryptophan + 17 L-Phenylalanine + 27 L-Lysine + 21 L-Tyrosine + 20 L-Threonine + 6 L-Cysteine + 25 L-Leucine + 6 L-Histidine + 25 L-Valine + 15 L-Proline + 15 L-Isoleucine  (cytoplasm)

8046. r_PAS_chr2-2_0303_subunit_degradation
   601 H2O + 601 ATP + PAS_chr2-2_0303_subunit → 601 H+ + 601 Phosphate + 15 L-Glutamine + 26 L-Glutamate + 601 ADP + 11 L-Methionine + 39 L-Serine + 30 L-Alanine + 24 L-Aspartate + 36 Glycine + 22 L-Asparagine + 23 L-Arginine + 8 L-Tryptophan + 20 L-Phenylalanine + 19 L-Lysine + 10 L-Tyrosine + 33 L-Threonine + 2 L-Cysteine + 54 L-Leucine + 10 L-Histidine + 33 L-Valine + 25 L-Proline + 24 L-Isoleucine  (cytoplasm)

8047. r_PAS_chr2-2_0330_SP_degradation
   27 H2O + 27 ATP + PAS_chr2-2_0330_sp → 27 H+ + 27 Phosphate + L-Glutamine + L-Glutamate + 27 ADP + L-Methionine + 2 L-Serine + L-Alanine + L-Aspartate + L-Asparagine + L-Arginine + 2 L-Phenylalanine + 2 L-Lysine + 2 L-Tyrosine + L-Leucine + 3 L-Valine + L-Proline + L-Isoleucine  (cytoplasm)

8048. r_PAS_chr2-2_0338_subunit_degradation
   457 H2O + 457 ATP + PAS_chr2-2_0338_subunit → 457 H+ + 457 Phosphate + 16 L-Glutamine + 27 L-Glutamate + 457 ADP + 5 L-Methionine + 22 L-Serine + 38 L-Alanine + 21 L-Aspartate + 16 Glycine + 14 L-Asparagine + 14 L-Arginine + 2 L-Tryptophan + 17 L-Phenylalanine + 24 L-Lysine + 11 L-Tyrosine + 23 L-Threonine + 4 L-Cysteine + 33 L-Leucine + L-Histidine + 30 L-Valine + 12 L-Proline + 23 L-Isoleucine  (cytoplasm)

8049. r_PAS_chr2-2_0343_subunit_degradation
   798 H2O + 798 ATP + PAS_chr2-2_0343_subunit → 798 H+ + 798 Phosphate + 13 L-Glutamine + 22 L-Glutamate + 798 ADP + 14 L-Methionine + 63 L-Serine + 39 L-Alanine + 22 L-Aspartate + 53 Glycine + 25 L-Asparagine + 29 L-Arginine + 6 L-Tryptophan + 39 L-Phenylalanine + 26 L-Lysine + 18 L-Tyrosine + 28 L-Threonine + 9 L-Cysteine + 77 L-Leucine + 12 L-Histidine + 47 L-Valine + 26 L-Proline + 47 L-Isoleucine  (cytoplasm)

8050. r_PAS_chr2-2_0349_subunit_degradation
   1874 H2O + 1874 ATP + PAS_chr2-2_0349_subunit → 1874 H+ + 1874 Phosphate + 73 L-Glutamine + 102 L-Glutamate + 1874 ADP + 27 L-Methionine + 125 L-Serine + 76 L-Alanine + 98 L-Aspartate + 89 Glycine + 64 L-Asparagine + 85 L-Arginine + 8 L-Tryptophan + 46 L-Phenylalanine + 98 L-Lysine + 45 L-Tyrosine + 78 L-Threonine + 22 L-Cysteine + 142 L-Leucine + 23 L-Histidine + 99 L-Valine + 63 L-Proline + 80 L-Isoleucine  (cytoplasm)

8051. r_PAS_chr2-2_0355_SP_degradation
   27 H2O + 27 ATP + PAS_chr2-2_0355_sp → 27 H+ + 27 Phosphate + L-Glutamate + 27 ADP + L-Methionine + L-Serine + 3 L-Alanine + 3 L-Aspartate + 3 Glycine + L-Asparagine + 2 L-Phenylalanine + L-Lysine + L-Threonine + L-Leucine + 3 L-Valine  (cytoplasm)

8052. r_PAS_chr2-2_0357_SP_degradation
   27 H2O + 27 ATP + PAS_chr2-2_0357_sp → 27 H+ + 27 Phosphate + L-Glutamine + L-Glutamate + 27 ADP + L-Methionine + 2 L-Serine + L-Aspartate + Glycine + L-Phenylalanine + 3 L-Lysine + 2 L-Tyrosine + L-Threonine + 2 L-Leucine + 2 L-Histidine + L-Valine + L-Proline + L-Isoleucine  (cytoplasm)

8053. r_PAS_chr2-2_0366_subunit_degradation
   206 H2O + 206 ATP + PAS_chr2-2_0366_subunit → 206 H+ + 206 Phosphate + 8 L-Glutamine + 9 L-Glutamate + 206 ADP + 4 L-Methionine + 10 L-Serine + 12 L-Alanine + 8 L-Aspartate + 12 Glycine + 8 L-Asparagine + 11 L-Arginine + 4 L-Tryptophan + 5 L-Phenylalanine + 15 L-Lysine + 7 L-Tyrosine + 10 L-Threonine + L-Cysteine + 10 L-Leucine + 4 L-Histidine + 8 L-Valine + 4 L-Proline + 10 L-Isoleucine  (cytoplasm)

8054. r_PAS_chr2-2_0380_subunit_degradation
   1197 H2O + 1197 ATP + PAS_chr2-2_0380_subunit → 1197 H+ + 1197 Phosphate + 40 L-Glutamine + 51 L-Glutamate + 1197 ADP + 17 L-Methionine + 85 L-Serine + 61 L-Alanine + 64 L-Aspartate + 46 Glycine + 35 L-Asparagine + 41 L-Arginine + 21 L-Tryptophan + 48 L-Phenylalanine + 66 L-Lysine + 28 L-Tyrosine + 58 L-Threonine + 5 L-Cysteine + 93 L-Leucine + 18 L-Histidine + 61 L-Valine + 32 L-Proline + 52 L-Isoleucine  (cytoplasm)

8055. r_PAS_chr2-2_0387_subunit_degradation
   2132 H2O + 2132 ATP + PAS_chr2-2_0387_subunit → 2132 H+ + 2132 Phosphate + 74 L-Glutamine + 115 L-Glutamate + 2132 ADP + 50 L-Methionine + 115 L-Serine + 112 L-Alanine + 99 L-Aspartate + 102 Glycine + 100 L-Asparagine + 91 L-Arginine + 6 L-Tryptophan + 68 L-Phenylalanine + 105 L-Lysine + 47 L-Tyrosine + 87 L-Threonine + 25 L-Cysteine + 140 L-Leucine + 29 L-Histidine + 104 L-Valine + 69 L-Proline + 103 L-Isoleucine  (cytoplasm)

8056. r_PAS_chr2-2_0391_SP_degradation
   27 H2O + 27 ATP + PAS_chr2-2_0391_sp → 27 H+ + 27 Phosphate + L-Glutamine + 2 L-Glutamate + 27 ADP + L-Methionine + 2 L-Serine + L-Alanine + 2 L-Aspartate + Glycine + L-Asparagine + L-Arginine + L-Tryptophan + L-Lysine + L-Threonine + 2 L-Leucine + 2 L-Valine + 2 L-Isoleucine  (cytoplasm)

8057. r_PAS_chr2-2_0401_subunit_degradation
   477 H2O + 477 ATP + PAS_chr2-2_0401_subunit → 477 H+ + 477 Phosphate + 9 L-Glutamine + 23 L-Glutamate + 477 ADP + 7 L-Methionine + 36 L-Serine + 17 L-Alanine + 30 L-Aspartate + 15 Glycine + 29 L-Asparagine + 28 L-Arginine + 4 L-Tryptophan + 15 L-Phenylalanine + 35 L-Lysine + 12 L-Tyrosine + 18 L-Threonine + 3 L-Cysteine + 26 L-Leucine + 7 L-Histidine + 22 L-Valine + 15 L-Proline + 17 L-Isoleucine  (cytoplasm)

8058. r_PAS_chr2-2_0407_subunit_degradation
   535 H2O + 535 ATP + PAS_chr2-2_0407_subunit → 535 H+ + 535 Phosphate + 17 L-Glutamine + 27 L-Glutamate + 535 ADP + 8 L-Methionine + 28 L-Serine + 42 L-Alanine + 29 L-Aspartate + 37 Glycine + 14 L-Asparagine + 17 L-Arginine + 2 L-Tryptophan + 15 L-Phenylalanine + 27 L-Lysine + 10 L-Tyrosine + 14 L-Threonine + 5 L-Cysteine + 40 L-Leucine + 6 L-Histidine + 32 L-Valine + 15 L-Proline + 28 L-Isoleucine  (cytoplasm)

8059. r_PAS_chr2-2_0420_subunit_degradation
   915 H2O + 915 ATP + PAS_chr2-2_0420_subunit → 915 H+ + 915 Phosphate + 26 L-Glutamine + 47 L-Glutamate + 915 ADP + 12 L-Methionine + 52 L-Serine + 35 L-Alanine + 52 L-Aspartate + 37 Glycine + 32 L-Asparagine + 46 L-Arginine + 11 L-Tryptophan + 37 L-Phenylalanine + 56 L-Lysine + 29 L-Tyrosine + 31 L-Threonine + 5 L-Cysteine + 65 L-Leucine + 12 L-Histidine + 49 L-Valine + 27 L-Proline + 44 L-Isoleucine  (cytoplasm)

8060. r_PAS_chr2-2_0431_subunit_degradation
   817 H2O + 817 ATP + PAS_chr2-2_0431_subunit → 817 H+ + 817 Phosphate + 28 L-Glutamine + 37 L-Glutamate + 817 ADP + 12 L-Methionine + 50 L-Serine + 47 L-Alanine + 35 L-Aspartate + 34 Glycine + 26 L-Asparagine + 40 L-Arginine + 4 L-Tryptophan + 19 L-Phenylalanine + 35 L-Lysine + 16 L-Tyrosine + 39 L-Threonine + 8 L-Cysteine + 77 L-Leucine + 23 L-Histidine + 48 L-Valine + 21 L-Proline + 31 L-Isoleucine  (cytoplasm)

8061. r_PAS_chr2-2_0434_subunit_degradation
   201 H2O + 201 ATP + PAS_chr2-2_0434_subunit → 201 H+ + 201 Phosphate + 7 L-Glutamine + 19 L-Glutamate + 201 ADP + 4 L-Methionine + 7 L-Serine + 9 L-Alanine + 14 L-Aspartate + 9 Glycine + 9 L-Asparagine + 11 L-Arginine + L-Tryptophan + 5 L-Phenylalanine + 7 L-Lysine + 5 L-Tyrosine + 10 L-Threonine + L-Cysteine + 11 L-Leucine + 2 L-Histidine + 7 L-Valine + 6 L-Proline + 12 L-Isoleucine  (cytoplasm)

8062. r_PAS_chr2-2_0462_subunit_degradation
   614 H2O + 614 ATP + PAS_chr2-2_0462_subunit → 614 H+ + 614 Phosphate + 15 L-Glutamine + 35 L-Glutamate + 614 ADP + 11 L-Methionine + 27 L-Serine + 33 L-Alanine + 20 L-Aspartate + 53 Glycine + 15 L-Asparagine + 26 L-Arginine + 6 L-Tryptophan + 18 L-Phenylalanine + 35 L-Lysine + 17 L-Tyrosine + 21 L-Threonine + 12 L-Cysteine + 36 L-Leucine + 12 L-Histidine + 30 L-Valine + 23 L-Proline + 29 L-Isoleucine  (cytoplasm)

8063. r_PAS_chr2-2_0481_SP_degradation
   24 H2O + 24 ATP + PAS_chr2-2_0481_sp → 24 H+ + 24 Phosphate + 24 ADP + L-Methionine + 4 L-Serine + 2 L-Alanine + L-Phenylalanine + L-Lysine + L-Tyrosine + 3 L-Threonine + 3 L-Leucine + 2 L-Valine + L-Isoleucine  (cytoplasm)

8064. r_PAS_chr2-2_0492_subunit_degradation
   509 H2O + 509 ATP + PAS_chr2-2_0492_subunit → 509 H+ + 509 Phosphate + 16 L-Glutamine + 30 L-Glutamate + 509 ADP + 7 L-Methionine + 31 L-Serine + 27 L-Alanine + 15 L-Aspartate + 32 Glycine + 16 L-Asparagine + 16 L-Arginine + 2 L-Tryptophan + 19 L-Phenylalanine + 29 L-Lysine + 11 L-Tyrosine + 23 L-Threonine + 5 L-Cysteine + 35 L-Leucine + 14 L-Histidine + 19 L-Valine + 20 L-Proline + 26 L-Isoleucine  (cytoplasm)

8065. r_PAS_chr2-2_0494_subunit_degradation
   1326 H2O + 1326 ATP + PAS_chr2-2_0494_subunit → 1326 H+ + 1326 Phosphate + 36 L-Glutamine + 85 L-Glutamate + 1326 ADP + 17 L-Methionine + 90 L-Serine + 49 L-Alanine + 63 L-Aspartate + 41 Glycine + 62 L-Asparagine + 76 L-Arginine + 7 L-Tryptophan + 32 L-Phenylalanine + 90 L-Lysine + 40 L-Tyrosine + 50 L-Threonine + 10 L-Cysteine + 77 L-Leucine + 25 L-Histidine + 47 L-Valine + 56 L-Proline + 68 L-Isoleucine  (cytoplasm)

8066. r_PAS_chr2-2_0496_subunit_degradation
   761 H2O + 761 ATP + PAS_chr2-2_0496_subunit → 761 H+ + 761 Phosphate + 23 L-Glutamine + 35 L-Glutamate + 761 ADP + 9 L-Methionine + 54 L-Serine + 50 L-Alanine + 26 L-Aspartate + 37 Glycine + 33 L-Asparagine + 21 L-Arginine + 6 L-Tryptophan + 36 L-Phenylalanine + 37 L-Lysine + 22 L-Tyrosine + 29 L-Threonine + 2 L-Cysteine + 46 L-Leucine + 10 L-Histidine + 43 L-Valine + 31 L-Proline + 37 L-Isoleucine  (cytoplasm)

8067. r_PAS_chr3_0024_SP_degradation
   27 H2O + 27 ATP + PAS_chr3_0024_sp → 27 H+ + 27 Phosphate + L-Glutamate + 27 ADP + L-Methionine + 2 L-Serine + L-Alanine + L-Aspartate + 3 Glycine + L-Lysine + L-Tyrosine + 2 L-Threonine + 3 L-Leucine + L-Histidine + 3 L-Valine + L-Isoleucine  (cytoplasm)

8068. r_PAS_chr3_0036_SP_degradation
   27 H2O + 27 ATP + PAS_chr3_0036_sp → 27 H+ + 27 Phosphate + L-Glutamate + 27 ADP + L-Methionine + 2 L-Serine + 3 L-Alanine + L-Aspartate + 3 Glycine + L-Asparagine + L-Phenylalanine + 2 L-Threonine + L-Cysteine + 3 L-Leucine + L-Valine + L-Isoleucine  (cytoplasm)

8069. r_PAS_chr3_0037_subunit_degradation
   604 H2O + 604 ATP + PAS_chr3_0037_subunit → 604 H+ + 604 Phosphate + 14 L-Glutamine + 29 L-Glutamate + 604 ADP + 13 L-Methionine + 44 L-Serine + 34 L-Alanine + 24 L-Aspartate + 37 Glycine + 20 L-Asparagine + 28 L-Arginine + 3 L-Tryptophan + 14 L-Phenylalanine + 26 L-Lysine + 17 L-Tyrosine + 26 L-Threonine + 7 L-Cysteine + 41 L-Leucine + 11 L-Histidine + 28 L-Valine + 19 L-Proline + 31 L-Isoleucine  (cytoplasm)

8070. r_PAS_chr3_0040_SP_degradation
   27 H2O + 27 ATP + PAS_chr3_0040_sp → 27 H+ + 27 Phosphate + L-Glutamine + 27 ADP + L-Methionine + 2 L-Serine + 2 L-Alanine + L-Aspartate + 2 Glycine + 2 L-Phenylalanine + L-Lysine + L-Tyrosine + 2 L-Leucine + 2 L-Valine + 3 L-Proline + L-Isoleucine  (cytoplasm)

8071. r_PAS_chr3_0053_SP_degradation
   27 H2O + 27 ATP + PAS_chr3_0053_sp → 27 H+ + 27 Phosphate + L-Glutamate + 27 ADP + L-Methionine + 3 L-Serine + 2 L-Aspartate + Glycine + L-Asparagine + L-Arginine + 2 L-Phenylalanine + L-Tyrosine + 3 L-Threonine + L-Leucine + L-Proline + 3 L-Isoleucine  (cytoplasm)

8072. r_PAS_chr3_0058_subunit_degradation
   562 H2O + 562 ATP + PAS_chr3_0058_subunit → 562 H+ + 562 Phosphate + 17 L-Glutamine + 28 L-Glutamate + 562 ADP + 6 L-Methionine + 27 L-Serine + 26 L-Alanine + 26 L-Aspartate + 33 Glycine + 18 L-Asparagine + 18 L-Arginine + 6 L-Tryptophan + 18 L-Phenylalanine + 38 L-Lysine + 13 L-Tyrosine + 22 L-Threonine + 3 L-Cysteine + 39 L-Leucine + 10 L-Histidine + 36 L-Valine + 19 L-Proline + 31 L-Isoleucine  (cytoplasm)

8073. r_PAS_chr3_0059_subunit_degradation
   131 H2O + 131 ATP + PAS_chr3_0059_subunit → 131 H+ + 131 Phosphate + 3 L-Glutamine + 4 L-Glutamate + 131 ADP + 2 L-Methionine + 9 L-Serine + 9 L-Alanine + L-Aspartate + 8 Glycine + 4 L-Asparagine + 3 L-Arginine + 5 L-Phenylalanine + 12 L-Lysine + 7 L-Tyrosine + L-Threonine + 11 L-Leucine + 6 L-Histidine + 4 L-Valine + 7 L-Proline + 6 L-Isoleucine  (cytoplasm)

8074. r_PAS_chr3_0069_subunit_degradation
   817 H2O + 817 ATP + PAS_chr3_0069_subunit → 817 H+ + 817 Phosphate + 32 L-Glutamine + 37 L-Glutamate + 817 ADP + 11 L-Methionine + 56 L-Serine + 41 L-Alanine + 32 L-Aspartate + 32 Glycine + 42 L-Asparagine + 27 L-Arginine + 13 L-Tryptophan + 30 L-Phenylalanine + 42 L-Lysine + 30 L-Tyrosine + 35 L-Threonine + 4 L-Cysteine + 60 L-Leucine + 15 L-Histidine + 39 L-Valine + 30 L-Proline + 22 L-Isoleucine  (cytoplasm)

8075. r_PAS_chr3_0072_SP_degradation
   27 H2O + 27 ATP + PAS_chr3_0072_sp → 27 H+ + 27 Phosphate + L-Glutamine + 2 L-Glutamate + 27 ADP + L-Methionine + 2 L-Serine + 3 L-Alanine + Glycine + 4 L-Arginine + L-Lysine + 2 L-Threonine + L-Leucine + L-Valine + L-Proline + L-Isoleucine  (cytoplasm)

8076. r_PAS_chr3_0099_SP_degradation
   27 H2O + 27 ATP + PAS_chr3_0099_sp → 27 H+ + 27 Phosphate + L-Glutamine + 27 ADP + L-Methionine + L-Serine + 4 L-Alanine + 2 L-Aspartate + 5 Glycine + L-Asparagine + L-Lysine + 2 L-Leucine + L-Histidine + L-Valine + L-Isoleucine  (cytoplasm)

8077. r_PAS_chr3_0100_subunit_degradation
   392 H2O + 392 ATP + PAS_chr3_0100_subunit → 392 H+ + 392 Phosphate + 14 L-Glutamine + 13 L-Glutamate + 392 ADP + 7 L-Methionine + 30 L-Serine + 17 L-Alanine + 9 L-Aspartate + 28 Glycine + 10 L-Asparagine + 7 L-Arginine + 5 L-Tryptophan + 16 L-Phenylalanine + 26 L-Lysine + 15 L-Tyrosine + 20 L-Threonine + 3 L-Cysteine + 27 L-Leucine + 5 L-Histidine + 19 L-Valine + 10 L-Proline + 22 L-Isoleucine  (cytoplasm)

8078. r_PAS_chr3_0104_subunit_degradation
   236 H2O + 236 ATP + PAS_chr3_0104_subunit → 236 H+ + 236 Phosphate + 3 L-Glutamine + 12 L-Glutamate + 236 ADP + 2 L-Methionine + 13 L-Serine + 5 L-Alanine + 14 L-Aspartate + 10 Glycine + 9 L-Asparagine + 9 L-Arginine + 3 L-Tryptophan + 12 L-Phenylalanine + 12 L-Lysine + 6 L-Tyrosine + 14 L-Threonine + 13 L-Leucine + 16 L-Histidine + 11 L-Valine + 10 L-Proline + 9 L-Isoleucine  (cytoplasm)

8079. r_PAS_chr3_0107_SP_degradation
   27 H2O + 27 ATP + PAS_chr3_0107_sp → 27 H+ + 27 Phosphate + L-Glutamine + 27 ADP + L-Methionine + L-Serine + L-Alanine + L-Aspartate + 2 Glycine + L-Asparagine + L-Arginine + 2 L-Phenylalanine + L-Lysine + L-Threonine + 4 L-Leucine + L-Histidine + L-Valine + 2 L-Isoleucine  (cytoplasm)

8080. r_PAS_chr3_0124_SP_degradation
   27 H2O + 27 ATP + PAS_chr3_0124_sp → 27 H+ + 27 Phosphate + L-Glutamate + 27 ADP + L-Methionine + L-Serine + L-Alanine + L-Aspartate + 3 Glycine + L-Asparagine + L-Arginine + L-Tyrosine + L-Cysteine + 3 L-Valine + 2 L-Proline + 4 L-Isoleucine  (cytoplasm)

8081. r_PAS_chr3_0141_subunit_degradation
   764 H2O + 764 ATP + PAS_chr3_0141_subunit → 764 H+ + 764 Phosphate + 19 L-Glutamine + 33 L-Glutamate + 764 ADP + 16 L-Methionine + 34 L-Serine + 56 L-Alanine + 24 L-Aspartate + 51 Glycine + 24 L-Asparagine + 18 L-Arginine + 10 L-Tryptophan + 29 L-Phenylalanine + 27 L-Lysine + 23 L-Tyrosine + 34 L-Threonine + 12 L-Cysteine + 61 L-Leucine + 13 L-Histidine + 42 L-Valine + 18 L-Proline + 45 L-Isoleucine  (cytoplasm)

8082. r_PAS_chr3_0157_subunit_degradation
   278 H2O + 278 ATP + PAS_chr3_0157_subunit → 278 H+ + 278 Phosphate + 11 L-Glutamine + 18 L-Glutamate + 278 ADP + 8 L-Methionine + 19 L-Serine + 8 L-Alanine + 9 L-Aspartate + 9 Glycine + 10 L-Asparagine + 19 L-Arginine + 2 L-Tryptophan + 9 L-Phenylalanine + 13 L-Lysine + 7 L-Tyrosine + 10 L-Threonine + 4 L-Cysteine + 18 L-Leucine + 3 L-Histidine + 10 L-Valine + 10 L-Proline + 18 L-Isoleucine  (cytoplasm)

8083. r_PAS_chr3_0169_subunit_degradation
   408 H2O + 408 ATP + PAS_chr3_0169_subunit → 408 H+ + 408 Phosphate + 14 L-Glutamine + 25 L-Glutamate + 408 ADP + 10 L-Methionine + 13 L-Serine + 12 L-Alanine + 20 L-Aspartate + 19 Glycine + 16 L-Asparagine + 17 L-Arginine + 7 L-Tryptophan + 11 L-Phenylalanine + 22 L-Lysine + 9 L-Tyrosine + 15 L-Threonine + 3 L-Cysteine + 35 L-Leucine + 12 L-Histidine + 23 L-Valine + 12 L-Proline + 20 L-Isoleucine  (cytoplasm)

8084. r_PAS_chr3_0176_subunit_degradation
   556 H2O + 556 ATP + PAS_chr3_0176_subunit → 556 H+ + 556 Phosphate + 12 L-Glutamine + 21 L-Glutamate + 556 ADP + 10 L-Methionine + 38 L-Serine + 45 L-Alanine + 27 L-Aspartate + 37 Glycine + 24 L-Asparagine + 11 L-Arginine + 3 L-Tryptophan + 15 L-Phenylalanine + 29 L-Lysine + 10 L-Tyrosine + 29 L-Threonine + 7 L-Cysteine + 35 L-Leucine + 3 L-Histidine + 32 L-Valine + 13 L-Proline + 28 L-Isoleucine  (cytoplasm)

8085. r_PAS_chr3_0177_SP_degradation
   27 H2O + 27 ATP + PAS_chr3_0177_sp → 27 H+ + 27 Phosphate + L-Glutamate + 27 ADP + L-Methionine + L-Serine + 3 L-Alanine + L-Aspartate + 3 Glycine + L-Arginine + 2 L-Phenylalanine + 2 L-Lysine + L-Threonine + L-Histidine + L-Valine + 2 L-Proline + L-Isoleucine  (cytoplasm)

8086. r_PAS_chr3_0181_subunit_degradation
   820 H2O + 820 ATP + PAS_chr3_0181_subunit → 820 H+ + 820 Phosphate + 14 L-Glutamine + 40 L-Glutamate + 820 ADP + 17 L-Methionine + 47 L-Serine + 50 L-Alanine + 36 L-Aspartate + 44 Glycine + 24 L-Asparagine + 35 L-Arginine + 4 L-Tryptophan + 28 L-Phenylalanine + 35 L-Lysine + 15 L-Tyrosine + 35 L-Threonine + 9 L-Cysteine + 56 L-Leucine + 14 L-Histidine + 52 L-Valine + 38 L-Proline + 39 L-Isoleucine  (cytoplasm)

8087. r_PAS_chr3_0184_SP_degradation
   22 H2O + 22 ATP + PAS_chr3_0184_sp → 22 H+ + 22 Phosphate + 22 ADP + L-Methionine + Glycine + L-Phenylalanine + L-Tyrosine + L-Threonine + 6 L-Leucine + L-Histidine + 5 L-Valine  (cytoplasm)

8088. r_PAS_chr3_0198_SP_degradation
   27 H2O + 27 ATP + PAS_chr3_0198_sp → 27 H+ + 27 Phosphate + L-Glutamate + 27 ADP + L-Methionine + L-Serine + L-Alanine + L-Aspartate + Glycine + 2 L-Asparagine + 2 L-Arginine + 2 L-Tryptophan + L-Phenylalanine + 2 L-Lysine + 2 L-Leucine + 4 L-Isoleucine  (cytoplasm)

8089. r_PAS_chr3_0215_SP_degradation
   27 H2O + 27 ATP + PAS_chr3_0215_sp → 27 H+ + 27 Phosphate + 27 ADP + L-Methionine + 3 L-Serine + 2 L-Alanine + Glycine + L-Arginine + 2 L-Phenylalanine + L-Lysine + 4 L-Leucine + L-Histidine + 2 L-Valine + 3 L-Isoleucine  (cytoplasm)

8090. r_PAS_chr3_0222_SP_degradation
   27 H2O + 27 ATP + PAS_chr3_0222_sp → 27 H+ + 27 Phosphate + L-Glutamine + 27 ADP + L-Methionine + 3 L-Serine + L-Alanine + Glycine + 2 L-Asparagine + L-Arginine + 2 L-Phenylalanine + L-Threonine + L-Leucine + 2 L-Histidine + 2 L-Valine + 3 L-Proline  (cytoplasm)

8091. r_PAS_chr3_0225_subunit_degradation
   637 H2O + 637 ATP + PAS_chr3_0225_subunit → 637 H+ + 637 Phosphate + 18 L-Glutamine + 29 L-Glutamate + 637 ADP + 6 L-Methionine + 46 L-Serine + 36 L-Alanine + 27 L-Aspartate + 45 Glycine + 25 L-Asparagine + 17 L-Arginine + L-Tryptophan + 19 L-Phenylalanine + 27 L-Lysine + 11 L-Tyrosine + 21 L-Threonine + 4 L-Cysteine + 60 L-Leucine + 13 L-Histidine + 37 L-Valine + 17 L-Proline + 32 L-Isoleucine  (cytoplasm)

8092. r_PAS_chr3_0226_subunit_degradation
   663 H2O + 663 ATP + PAS_chr3_0226_subunit → 663 H+ + 663 Phosphate + 7 L-Glutamine + 21 L-Glutamate + 663 ADP + 10 L-Methionine + 58 L-Serine + 26 L-Alanine + 19 L-Aspartate + 32 Glycine + 19 L-Asparagine + 22 L-Arginine + 4 L-Tryptophan + 35 L-Phenylalanine + 19 L-Lysine + 13 L-Tyrosine + 36 L-Threonine + 6 L-Cysteine + 71 L-Leucine + 6 L-Histidine + 40 L-Valine + 21 L-Proline + 46 L-Isoleucine  (cytoplasm)

8093. r_PAS_chr3_0236_SP_degradation
   27 H2O + 27 ATP + PAS_chr3_0236_sp → 27 H+ + 27 Phosphate + 2 L-Glutamine + 27 ADP + L-Methionine + 4 L-Serine + L-Aspartate + Glycine + L-Asparagine + L-Lysine + 2 L-Tyrosine + L-Threonine + L-Leucine + L-Valine + 2 L-Proline + 3 L-Isoleucine  (cytoplasm)

8094. r_PAS_chr3_0244_subunit_degradation
   153 H2O + 153 ATP + PAS_chr3_0244_subunit → 153 H+ + 153 Phosphate + 2 L-Glutamine + 11 L-Glutamate + 153 ADP + 3 L-Methionine + 3 L-Serine + 8 L-Alanine + 8 L-Aspartate + Glycine + 9 L-Asparagine + 7 L-Arginine + L-Tryptophan + 8 L-Phenylalanine + 9 L-Lysine + 2 L-Tyrosine + 6 L-Threonine + 2 L-Cysteine + 14 L-Leucine + 3 L-Histidine + 6 L-Valine + 8 L-Proline + 8 L-Isoleucine  (cytoplasm)

8095. r_PAS_chr3_0252_SP_degradation
   27 H2O + 27 ATP + PAS_chr3_0252_sp → 27 H+ + 27 Phosphate + L-Glutamine + L-Glutamate + 27 ADP + 2 L-Methionine + 3 L-Serine + 3 L-Aspartate + Glycine + L-Arginine + L-Tryptophan + L-Lysine + 2 L-Threonine + L-Leucine + 3 L-Valine + L-Proline  (cytoplasm)

8096. r_PAS_chr3_0255_subunit_degradation
   391 H2O + 391 ATP + PAS_chr3_0255_subunit → 391 H+ + 391 Phosphate + 8 L-Glutamine + 11 L-Glutamate + 391 ADP + 6 L-Methionine + 22 L-Serine + 28 L-Alanine + 10 L-Aspartate + 30 Glycine + 15 L-Asparagine + 13 L-Arginine + 3 L-Tryptophan + 23 L-Phenylalanine + 23 L-Lysine + 8 L-Tyrosine + 20 L-Threonine + 2 L-Cysteine + 32 L-Leucine + 2 L-Histidine + 13 L-Valine + 14 L-Proline + 19 L-Isoleucine  (cytoplasm)

8097. r_PAS_chr3_0264_subunit_degradation
   486 H2O + 486 ATP + PAS_chr3_0264_subunit → 486 H+ + 486 Phosphate + 17 L-Glutamine + 17 L-Glutamate + 486 ADP + 8 L-Methionine + 39 L-Serine + 21 L-Alanine + 24 L-Aspartate + 18 Glycine + 16 L-Asparagine + 14 L-Arginine + 5 L-Tryptophan + 21 L-Phenylalanine + 28 L-Lysine + 11 L-Tyrosine + 23 L-Threonine + L-Cysteine + 33 L-Leucine + 8 L-Histidine + 23 L-Valine + 23 L-Proline + 25 L-Isoleucine  (cytoplasm)

8098. r_PAS_chr3_0271_SP_degradation
   27 H2O + 27 ATP + PAS_chr3_0271_sp → 27 H+ + 27 Phosphate + 3 L-Glutamine + 2 L-Glutamate + 27 ADP + 2 L-Methionine + L-Serine + L-Alanine + 2 L-Aspartate + Glycine + L-Arginine + L-Tryptophan + 2 L-Tyrosine + L-Threonine + L-Leucine + 2 L-Valine + L-Isoleucine  (cytoplasm)

8099. r_PAS_chr3_0282_SP_degradation
   27 H2O + 27 ATP + PAS_chr3_0282_sp → 27 H+ + 27 Phosphate + L-Glutamine + L-Glutamate + 27 ADP + L-Methionine + 3 L-Alanine + 5 Glycine + 2 L-Phenylalanine + L-Tyrosine + 2 L-Threonine + 3 L-Leucine + 2 L-Isoleucine  (cytoplasm)

8100. r_PAS_chr3_0295_subunit_degradation
   1079 H2O + 1079 ATP + PAS_chr3_0295_subunit → 1079 H+ + 1079 Phosphate + 35 L-Glutamine + 38 L-Glutamate + 1079 ADP + 14 L-Methionine + 107 L-Serine + 41 L-Alanine + 43 L-Aspartate + 63 Glycine + 40 L-Asparagine + 28 L-Arginine + 5 L-Tryptophan + 44 L-Phenylalanine + 54 L-Lysine + 21 L-Tyrosine + 41 L-Threonine + 5 L-Cysteine + 88 L-Leucine + 17 L-Histidine + 51 L-Valine + 31 L-Proline + 65 L-Isoleucine  (cytoplasm)

8101. r_PAS_chr3_0306_SP_degradation
   24 H2O + 24 ATP + PAS_chr3_0306_sp → 24 H+ + 24 Phosphate + 24 ADP + L-Methionine + 2 L-Alanine + L-Aspartate + Glycine + L-Arginine + 5 L-Phenylalanine + L-Lysine + L-Threonine + 4 L-Leucine + L-Valine + L-Isoleucine  (cytoplasm)

8102. r_PAS_chr3_0357_SP_degradation
   27 H2O + 27 ATP + PAS_chr3_0357_sp → 27 H+ + 27 Phosphate + L-Glutamine + 27 ADP + 2 L-Methionine + L-Serine + 3 L-Alanine + L-Aspartate + Glycine + L-Asparagine + L-Phenylalanine + L-Lysine + L-Tyrosine + L-Threonine + L-Cysteine + 5 L-Leucine + L-Isoleucine  (cytoplasm)

8103. r_PAS_chr3_0365_subunit_degradation
   841 H2O + 841 ATP + PAS_chr3_0365_subunit → 841 H+ + 841 Phosphate + 19 L-Glutamine + 55 L-Glutamate + 841 ADP + 10 L-Methionine + 50 L-Serine + 66 L-Alanine + 40 L-Aspartate + 45 Glycine + 33 L-Asparagine + 29 L-Arginine + L-Tryptophan + 21 L-Phenylalanine + 55 L-Lysine + 7 L-Tyrosine + 38 L-Threonine + L-Cysteine + 45 L-Leucine + 5 L-Histidine + 59 L-Valine + 24 L-Proline + 45 L-Isoleucine  (cytoplasm)

8104. r_PAS_chr3_0368_SP_degradation
   27 H2O + 27 ATP + PAS_chr3_0368_sp → 27 H+ + 27 Phosphate + 27 ADP + L-Methionine + 2 L-Serine + 2 L-Alanine + L-Aspartate + 2 L-Asparagine + 2 L-Lysine + L-Threonine + 4 L-Leucine + 3 L-Valine + 2 L-Proline + L-Isoleucine  (cytoplasm)